Path2Models BMID000000141803: Biosynthesis of unsaturated fatty acids
Organism: Sulcia muelleri (strain CARI)
1 reaction and 1 gene.
The model assigns no subsystems; reactions are grouped by the KEGG pathway of their KEGG reaction, so a group may be only a fragment of its pathway. Arrows are two-way because the pipeline did not curate directions.

1. R07762, EC 2.3.1.179, 2.3.1.199, 2.3.1.41
   CO(2) + 3-Oxostearoyl-[acp] + holo-[acyl-carrier protein] <-> carboxyacetyl-[acyl-carrier protein] + palmitoyl-[acyl-carrier protein]  (intracellular)
   Genes: SMCARI_015